Pathway: Fatty acid degradation - Synechococcus sp. RCC307
KEGG pathway syr00071
Organism: Synechococcus sp. RCC307 (Prokaryotes > Bacteria > Cyanobacteriota > Synechococcus)
Derived from the reference map by orthology, which does not show that the pathway is active here.
Class: Metabolism > Lipid metabolism

[Reactions]
Hexadecanoic acid <=> Palmitoyl-CoA. ATP + Hexadecanoic acid + CoA <=> AMP + Palmitoyl-CoA + Diphosphate (R01280, EC 6.2.1.3). Catalysed by long-chain-fatty-acid---CoA ligase: fadD (SynRCC307_1796).
Aldehyde <=> Fatty acid. Aldehyde + NAD+ + H2O <=> Fatty acid + NADH + H+ (R00631, EC 1.2.1.3). Catalysed by aldehyde dehydrogenase (NAD+): SynRCC307_0455.

[Modules complete in this genome]
beta-Oxidation, acyl-CoA synthesis (M00086)
